Chlorocyclohexane and chlorobenzene degradation in Thermus scotoductus (strain ATCC 700910 / SA-01)
Subsystem of Path2Models BMID000000140551, a genome-scale metabolic model of Thermus scotoductus (strain ATCC 700910 / SA-01). It holds 3 reactions and 4 genes.
The model assigns no subsystems; reactions are grouped by the KEGG pathway of their KEGG reaction, so a group may be only a fragment of its pathway. Arrows are two-way because the pipeline did not curate directions.

1. R05406 (MNXR41879_i), EC 1.13.11.2
   H(+) + 5-Chloro-2-hydroxymuconic semialdehyde <-> 4-chlorocatechol + dioxygen  (intracellular)
   Genes: TSC_c11390 or TSC_c11530
   KEGG R05406

2. benzene,NADH:oxygene 1,2-oxidoreductase (MNXR7517_i), EC 1.14.12.3
   H(+) + NADH(2-) + benzene + dioxygen <-> cis-1,2-dihydrobenzene-1,2-diol + NAD(+)  (intracellular)
   Genes: TSC_c03890
   KEGG R03543

3. 2-Chloro-2,5-dihydro-5-oxofuran-2-acetate lyase (decyclizing) (MNXR6760_i), EC 5.5.1.7
   H(+) + 3-chloro-cis,cis-muconate(2-) <-> (2-chloro-5-oxo-2,5-dihydro-2-furyl)acetate  (intracellular)
   Genes: MetaCyc_GCD4_409_MONOMER
   KEGG R04259

Genes: TSC_c03890, TSC_c11390, TSC_c11530, MetaCyc_GCD4_409_MONOMER